Cardiolipin Biosynthesis CL(14:1(11Z)/14:1(9Z)/16:1(9Z)/18:0) (PW009607)

Organism: Saccharomyces cerevisiae S288C
Source: YMDB

Proteins
Probable 1-acyl-sn-glycerol-3-phosphate acyltransferase (SLC1, YDL052C, P33333); Glycerol-3-phosphate O-acyltransferase 1 (GPT1, YBL011W, P32784); Glycerol-3-phosphate O-acyltransferase 2 (GPT2, YKR067W, P36148); Lysophospholipid acyltransferase (ALE1, YOR175C, Q08548); CDP-diacylglycerol--glycerol-3-phosphate 3-phosphatidyltransferase (PGS1, YCL004W, P25578); Phosphatidate cytidylyltransferase (CDS1, YBR029C, P38221); Cardiolipin synthase (CRD1, YDL142C, Q07560); Lipase 5 (TGL5, YOR081C, Q12043); Lipase 4 (TGL4, YKR089C, P36165); Phosphatidylglycerophosphatase GEP4, mitochondrial (GEP4, YHR100C, P38812); Taz1p (N1NWI7); Cld1p (N1P9W4); Mitochondrial distribution and morphology protein 35 (MDM35, YKL053C-A, O60200); Mitochondrial distribution and morphology protein 10 (MDM10, YAL010C, P18409); Maintenance of mitochondrial morphology protein 1 (MMM1, YLL006W, P41800); Mitochondrial distribution and morphology protein 34 (MDM34, YGL219C, P53083); Phosphatidate cytidylyltransferase, mitochondrial (TAM41, YGR046W, P53230); Protein UPS1, mitochondrial (UPS1, YLR193C, Q05776); Lysophosphatidic acid:oleoyl-CoA acyltransferase 1 (LOA1, YPR139C, Q06508); Mitochondrial distribution and morphology protein 12 (MDM12, YOL009C, Q92328)

Metabolites
Coenzyme A; Glycerol 3-phosphate; Pyrophosphate; LPA(16:0/0:0); Cytidine triphosphate; Palmityl-CoA; Dihydroxyacetone phosphate; Cytidine monophosphate; NADPH; NADP; hexadec-2-enoyl-CoA; palmitoyl-CoA; hydron; water; phosphate; PA(16:0/16:1(9Z)); CL(14:1(11Z)/14:1(9Z)/16:1(9Z)/18:0); 1-MLCL(0:0/16:0/16:0/16:0); 2-MLCL(16:0/16:0/16:0/0:0); CDP-DG(14:1(11Z)/14:1(9Z)); CDP-DG(16:1(9Z)/18:0); PA(14:1(11Z)/14:1(9Z)); PGP(16:0/16:0); PG(16:0/16:0); Glycerone phosphate

Reactions of these enzymes among the pathway's metabolites
1. PA(14:1(11Z)/14:1(9Z)) + Hydrogen Ion + Cytidine triphosphate => Pyrophosphate + CDP-DG(14:1(11Z)/14:1(9Z)); enzyme: Phosphatidate cytidylyltransferase (CDS1), Phosphatidate cytidylyltransferase, mitochondrial (TAM41)
2. CDP-DG(14:1(11Z)/14:1(9Z)) + Glycerol 3-phosphate => PGP(16:0/16:0) + Hydrogen Ion + Cytidine monophosphate; enzyme: CDP-diacylglycerol--glycerol-3-phosphate 3-phosphatidyltransferase (PGS1)
3. PGP(16:0/16:0) + water => phosphate + PG(16:0/16:0); enzyme: Phosphatidylglycerophosphatase GEP4, mitochondrial (GEP4)
4. PG(16:0/16:0) + CDP-DG(16:1(9Z)/18:0) => Cytidine monophosphate + Hydrogen Ion + CL(14:1(11Z)/14:1(9Z)/16:1(9Z)/18:0); enzyme: Cardiolipin synthase (CRD1)
5. CL(14:1(11Z)/14:1(9Z)/16:1(9Z)/18:0) => 1-MLCL(0:0/16:0/16:0/16:0); enzyme: Cld1p (N1P9W4)
6. 2-MLCL(16:0/16:0/16:0/0:0) => CL(14:1(11Z)/14:1(9Z)/16:1(9Z)/18:0); enzyme: Taz1p (N1NWI7)